One subsystem of Published model iJN678, a genome-scale metabolic model of Synechocystis sp. PCC 6803: 5 reactions and 4 genes.
The model file names no subsystems; reactions are grouped by the subsystem or pathway that their identifiers have in BiGG, VMH, KEGG or MetaCyc, so a group may be only a fragment of its pathway.

- (R)-3-Hydroxytetradecanoyl-[acyl-carrier protein] + UDP-N-acetyl-D-glucosamine <-> acyl carrier protein + UDP-3-O-(3-hydroxytetradecanoyl)-N-acetylglucosamine in the cytosplasm. UDP-N-acetylglucosamine acyltransferase (EC 2.3.1.129), encoded by sll0379.
- H2O + UDP-3-O-(3-hydroxytetradecanoyl)-N-acetylglucosamine -> Acetate + UDP-3-O-(3-hydroxytetradecanoyl)-D-glucosamine in the cytosplasm. UDP-3-O-acetylglucosamine deacetylase (EC 3.5.1.108), encoded by sll1508.
- (R)-3-Hydroxytetradecanoyl-[acyl-carrier protein] + UDP-3-O-(3-hydroxytetradecanoyl)-D-glucosamine -> acyl carrier protein + H+ + UDP-2,3-bis(3-hydroxytetradecanoyl)glucosamine in the cytosplasm. UDP-3-O-(3-hydroxymyristoyl)glucosamine acyltransferase (EC 2.3.1.191), encoded by slr0776.
- 2,3-Bis(3-hydroxytetradecanoyl)-beta-D-glucosaminyl 1-phosphate + UDP-2,3-bis(3-hydroxytetradecanoyl)glucosamine -> H+ + Lipid A Disaccharide + UDP in the cytosplasm. Lipid A disaccaride synthase (EC 2.4.1.182), encoded by slr0015.
- H2O + UDP-2,3-bis(3-hydroxytetradecanoyl)glucosamine -> 2 H+ + 2,3-Bis(3-hydroxytetradecanoyl)-beta-D-glucosaminyl 1-phosphate + UMP in the cytosplasm. UDP-sugar hydrolase (EC 3.6.1.54), no gene assigned.

Genes: slr0015, slr0776, sll0379, sll1508

Subsystem: Lipopolysaccharide Biosynthesis / Recycling